A KEGG organism pathway
Organism: Streptococcus mutans GS-5 (serotype c) (Prokaryotes > Bacteria > Bacilli > Streptococcus)
The steps and any description are KEGG's general ones. This genome's genes are matched to them by orthology.

Interactions and regulation (reference wiring, genes placed by orthology):
* SMUGS5_08555 [agrC] activates SMUGS5_08560 [agrA] by phosphorylation.
* SMUGS5_08560 [agrA] induces expression of SMUGS5_08560 [agrA] and SMUGS5_08555 [agrC].
* Oxygen activates SMUGS5_05005 [ciaH].
* SMUGS5_05005 [ciaH] activates SMUGS5_05010 [ciaR] by phosphorylation.
* SMUGS5_00260 [comR]/SMUGS5_01580 [comR] induces expression of SMUGS5_08985 [comX1_2].
* SMUGS5_08560 [agrA] induces expression of SMUGS5_01145 [blpA]/SMUGS5_08455 [blpA] and SMUGS5_01150 [blpB].
* SMUGS5_02045 [luxS] is linked to R-THMF (relation type not given).
* SMUGS5_02905 [nisK] activates SMUGS5_02900 [nisR] by phosphorylation.
* SMUGS5_02900 [nisR] induces expression of SMUGS5_02905 [nisK], SMUGS5_02900 [nisR], SMUGS5_02880 [nisF], SMUGS5_02885 [nisE] and SMUGS5_02890 [nisG].

Genes:
* SMUGS5_02045: autoinducer-2 production protein [K07173; EC 4.4.1.21]
* SMUGS5_02335: anthranilate synthase component I [K01657; EC 4.1.3.27]
* SMUGS5_02340: anthranilate synthase component II [K01658; EC 4.1.3.27]
* SMUGS5_08250: phospho-2-dehydro-3-deoxyheptonate aldolase [K01626; EC 2.5.1.54]
* SMUGS5_08255: DAHP synthase [K01626; EC 2.5.1.54]
* SMUGS5_01045: putative amino acid antiporter [K20265]
* SMUGS5_07535: branched-chain amino acid ABC transporter substrate-binding protein [K01999]
* SMUGS5_07530: putative branched chain amino acid ABC transporter permease protein [K01997]
* SMUGS5_07525: putative branched chain amino acid ABC transporter permease protein [K01998]
* SMUGS5_07520: branched-chain amino acid ABC transporter ATP-binding protein [K01995]
* SMUGS5_07515: branched-chain amino acid ABC transporter ATP-binding protein [K01996]
* SMUGS5_08555: histidine kinase of the competence regulon, ComD [K07706; EC 2.7.13.3]
* SMUGS5_08560: response regulator of the competence regulon [K07707]
* SMUGS5_08550: competence stimulating peptide [K23133]
* SMUGS5_00640: hypothetical protein [K20321]
* SMUGS5_00645: hypothetical protein [K20322]
* SMUGS5_01840: hypothetical protein [K20324]
* SMUGS5_04085: putative immunity protein [K20341]
* SMUGS5_08535: putative immunity protein, BLpL-like protein [K20341]
* SMUGS5_05005: histidine kinase sensor CiaH [K14982; EC 2.7.13.3]
* SMUGS5_05010: response regulator [K14983]
* SMUGS5_01000: oligopeptide ABC transporter, substrate-binding protein [K15580]
* SMUGS5_01005: putative oligopeptide transport system, permease protein OppB [K15581]
* SMUGS5_01010: oligopeptide ABC transporter permease [K15582]
* SMUGS5_01015: di-tripeptide transporter ATP-binding protein [K15583]
* SMUGS5_01020: oligopeptide ABC transporter ATP-binding protein [K10823]
* SMUGS5_00260: transcriptional regulator [K20342]
* SMUGS5_01580: hypothetical protein [K20342]
* SMUGS5_08985: putative ComX1, transcriptional regulator of competence-specific genes [K12296]
* SMUGS5_01145: putative ABC transporter, ATP-binding protein ComA [K20344]
* SMUGS5_08455: ABC transporter ATP-binding protein [K20344]
* SMUGS5_01150: ComB, accessory factor for ComA [K20345]
* SMUGS5_00495: tagatose 1,6-diphosphate aldolase [K01635; EC 4.1.2.40]
* SMUGS5_06670: tagatose 1,6-diphosphate aldolase [K01635; EC 4.1.2.40]
* SMUGS5_01375: hypothetical protein [K03217]
* SMUGS5_07810: OxaA-like protein precursor [K03217]
* secE (SMUGS5_08760): preprotein translocase subunit SecE [K03073]
* secG (SMUGS5_07235): preprotein translocase subunit SecG [K03075]
* secY (SMUGS5_09030): preprotein translocase subunit SecY [K03076]
* yajC (SMUGS5_08080): preprotein translocase subunit YajC [K03210]
* SMUGS5_08260: preprotein translocase subunit SecA [K03070; EC 7.4.2.8]
* SMUGS5_03265: cell division protein [K03110]
* SMUGS5_04665: signal recognition particle protein [K03106; EC 3.6.5.4]
* SMUGS5_02905: histidine kinase [K20487; EC 2.7.13.3]
* SMUGS5_02900: putative response regulator SpaR [K20488]
* SMUGS5_02880: ABC transporter ATP-binding protein MutF [K20490]
* SMUGS5_02885: MutE [K20491]
* SMUGS5_02890: MutG [K20492]

The pathway described above: Quorum sensing - Streptococcus mutans GS-5 (serotype c)
KEGG pathway smut02024
Class: Cellular Processes > Cellular community - prokaryotes
